GeneralModel (HelikarLab/COMO): Bile acid synthesis (part 2 of 2)
Organism: Homo sapiens
185 reactions and 57 genes.

89. Propanoyl Coenzyme A:Acetyl Coenzyme A C-Acyltransferase Bile Acid Biosynthesis (r0698), EC 2.3.1.16
   Chenodeoxycholoyl Coenzyme A + 4 Proton + Propanoyl Coenzyme A -> Coenzyme A + 3Alpha,7Alpha-Dihydroxy-5Beta-Cholestanoyl Coenzyme A + Water  (peroxisome)
   Genes: ((ACAA2) and (HADHB)) or ((HADHB) and (ACAA1))

90. Alpha-methylacyl-CoA racemase (reductase) (AMACR2p), EC 5.1.99.4
   3Alpha,7Alpha-Dihydroxy-5Beta-Cholestanoyl Coenzyme A + 0.5 Oxygen -> 3Alpha,7Alpha-Dihydroxy-5Beta-Cholest-24-Enoyl Coenzyme A + Water  (peroxisome)
   Genes: AMACR
   Note: should be analogous to AMACRp as per KEGG - in this case: reductase not a racemase NJ

91. Acyl-Coenzyme A oxidase 2, branched chain (ACOX22x), EC 1.3.3.6
   3Alpha,7Alpha-Dihydroxy-5Beta-Cholest-24-Enoyl Coenzyme A + Flavin Adenine Dinucleotide Reduced + 0.5 Oxygen -> Flavin Adenine Dinucleotide Oxidized + 3Alpha,7Alpha,24-Trihydroxy-5Beta-Cholestanoyl Coenzyme A  (peroxisome)
   Genes: ACOX2
   Note: noted in uniprot to have FAD as cofactor - further reaction specific lit evidence not found to support or contradict, see Baumgart et al PNAS (1996) 93: 13748-13753 analog as per KEGG added NJ

92. Hydroxysteroid (17-beta) dehydrogenase 4 (HSD17B42x)
   2 Proton + 2 Nicotinamide Adenine Dinucleotide Phosphate - Reduced + Oxygen + 3Alpha,7Alpha,24-Trihydroxy-5Beta-Cholestanoyl Coenzyme A -> 3Alpha,7Alpha-Dihydroxy-5Beta-Cholest-24-Enoyl Coenzyme A + 3 Water + 2 Nicotinamide Adenine Dinucleotide Phosphate  (peroxisome)
   Genes: HSD17B4
   Note: see Russell bile acid synthesis review paper in human recon citation db adamanski et al Steroids (1997) 62:159 notes cofactor NADP/NADPH use

93. 3Alpha, 7Alpha, 12Alpha-Trihydroxy-5Beta-Cholest-24-Enoyl Coenzyme A Hydratase (HMR_1706), EC 4.2.1.107
   3Alpha,7Alpha-Dihydroxy-5Beta-Cholest-24-Enoyl Coenzyme A + Water -> 3Alpha,7Alpha,24-Trihydroxy-5Beta-Cholestanoyl Coenzyme A  (peroxisome)
   Genes: HSD17B4

94. Peroxisomal thiolase 2 (SCP2x), EC 2.7.7.4
   3 Carbon Dioxide + 8 Coenzyme A + 7 3Alpha,7Alpha-Dihydroxy-5Beta-Cholest-24-Enoyl Coenzyme A + 2 Water -> 7 Chenodeoxyglycocholoyl Coenzyme A + 8 Propanoyl Coenzyme A  (peroxisome)
   Genes: SCP2
   Note: SCP has two transcripts, second isoform specific to peroxisomes, first is specific for cyt and mit need to double check stoichiometry - reaction cofactors (additional coa + release of prop coa) from BM (Roche) Biochemical Pathways version 2 analog added as per KEGG NJ

95. Bile acid Coenzyme A: amino acid N-acyltransferase (BAAT3x), EC 2.3.1.65
   Chenodeoxyglycocholoyl Coenzyme A + Glycine -> Coenzyme A + Glycochenodeoxycholate  (peroxisome)
   Genes: BAAT
   Note: third version analog added as per KEGG NJ

96. RE1836X, EC 2.3.1.154
   Coenzyme A + 3Alpha,7Alpha-Dihydroxy-5Beta-Cholestanoyl Coenzyme A + Oxygen -> Chenodeoxycholoyl Coenzyme A + Water + Propanoyl Coenzyme A  (peroxisome)
   Genes: SCP2

97. Bile acid Coenzyme A: amino acid N-acyltransferase (BAAT4x), EC 2.3.1.65
   Chenodeoxycholoyl Coenzyme A + Glycine -> Coenzyme A + Glycochenodeoxycholate  (peroxisome)
   Genes: BAAT
   Note: fourth version analog added in similarity to BAAT1x, BAAT2x NJ

98. RE1845X, EC 2.3.1.65
   Chenodeoxycholoyl Coenzyme A + Taurine <-> Coenzyme A + Taurochenodeoxycholate  (peroxisome)
   Genes: BAAT
   Note: IT - removed 1 h[c] from compEHMN reaction as they were not necessary

99. Alpha-Methylacyl Coenzyme A Racemase (HMR_1761), EC 5.1.99.4
   3,7,24Thca Coenzyme A -> 3Alpha,7Alpha,24-Trihydroxy-5Beta-Cholestanoyl Coenzyme A  (peroxisome)
   Genes: AMACR

100. Cholestanetriol 26-Monooxygenase (HMR_1762), EC 1.14.13.15
   Cholesterol + Proton + Nicotinamide Adenine Dinucleotide Phosphate - Reduced + Oxygen -> 27-Hydroxycholesterol + Water + Nicotinamide Adenine Dinucleotide Phosphate  (mitochondrion)
   Genes: CYP27A1

101. 25/26-Hydroxycholesterol 7Alpha-Hydroxylase (HMR_1765), EC 1.14.13.100
   27-Hydroxycholesterol + Proton + Nicotinamide Adenine Dinucleotide Phosphate - Reduced + Oxygen -> Water + Nicotinamide Adenine Dinucleotide Phosphate + 7Alpha,27-Dihydroxycholesterol  (cytoplasm)
   Genes: CYP7B1

102. Cholest-5-Ene-3Beta, 7Alpha-Diol 3Beta-Dehydrogenase (HMR_1766), EC 1.1.1.181
   Nicotinamide Adenine Dinucleotide + 7Alpha,27-Dihydroxycholesterol -> 7Alpha,26-Dihydroxycholest-4-En-3-One + Proton + Nicotinamide Adenine Dinucleotide - Reduced  (cytoplasm)
   Genes: HSD3B7

103. 7Alpha-Hydroxycholest-4-En-3-One 12Alpha-Hydroxylase (HMR_1767), EC 1.14.13.95
   7Alpha,26-Dihydroxycholest-4-En-3-One + Proton + Nicotinamide Adenine Dinucleotide Phosphate - Reduced + Oxygen -> 7Alpha,12Alpha,26-Trihydroxycholest-4-En-3-One + Water + Nicotinamide Adenine Dinucleotide Phosphate  (cytoplasm)
   Genes: CYP8B1

104. Delta4-3-Oxosteroid 5Beta-Reductase (HMR_1768), EC 1.3.1.3
   7Alpha,12Alpha,26-Trihydroxycholest-4-En-3-One + Proton + Nicotinamide Adenine Dinucleotide Phosphate - Reduced -> 5Beta-Cholestan-7Alpha,12Alpha,27-Triol-3-One + Nicotinamide Adenine Dinucleotide Phosphate  (cytoplasm)
   Genes: AKR1D1

105. 3Alpha-Hydroxysteroid 3-Dehydrogenase (Si-Specific) (HMR_1770), EC 1.1.1.50
   5Beta-Cholestan-7Alpha,12Alpha,27-Triol-3-One + Proton + Nicotinamide Adenine Dinucleotide Phosphate - Reduced -> Nicotinamide Adenine Dinucleotide Phosphate + 5Beta-Cholestane-3Alpha,7Alpha,12Alpha,26-Tetrol  (cytoplasm)
   Genes: AKR1C4

106. Delta4-3-Oxosteroid 5Beta-Reductase (HMR_1769), EC 1.3.1.3
   7Alpha,26-Dihydroxycholest-4-En-3-One + Proton + Nicotinamide Adenine Dinucleotide Phosphate - Reduced -> 7Alpha,26-Dihydroxy-5Beta-Cholestan-3-One + Nicotinamide Adenine Dinucleotide Phosphate  (cytoplasm)
   Genes: AKR1D1

107. 3Alpha-Hydroxysteroid 3-Dehydrogenase (Si-Specific) (HMR_1771), EC 1.1.1.50
   7Alpha,26-Dihydroxy-5Beta-Cholestan-3-One + Proton + Nicotinamide Adenine Dinucleotide Phosphate - Reduced -> Nicotinamide Adenine Dinucleotide Phosphate + 5Beta-Cholestane-3Alpha,7Alpha,26-Triol  (cytoplasm)
   Genes: AKR1C4

108. Cholesterol 25-Hydroxylase (HMR_1781), EC 1.14.99.38
   Cholesterol + Proton + Nicotinamide Adenine Dinucleotide Phosphate - Reduced + Oxygen -> 20-Hydroxycholesterol + Water + Nicotinamide Adenine Dinucleotide Phosphate  (endoplasmic_reticulum)
   Genes: CH25H

109. 3Beta-Hydroxy-Delta5-Steroid Dehydrogenase (HMR_1783), EC 1.1.1.145, 5.3.3.1
   20-Hydroxycholesterol + Nicotinamide Adenine Dinucleotide -> Proton + Nicotinamide Adenine Dinucleotide - Reduced + 7Alpha-Hydroxycholest-4-En-3-One  (endoplasmic_reticulum)
   Genes: HSD3B1 or HSD3B2

110. Cholesterol 25-Hydroxylase (HMR_1785), EC 1.14.99.38
   Cholesterol + Proton + Nicotinamide Adenine Dinucleotide Phosphate - Reduced + Oxygen -> Water + Nicotinamide Adenine Dinucleotide Phosphate + 27-Hydroxycholesterol  (endoplasmic_reticulum)
   Genes: CH25H

111. Oxysterol 7alpha-hydroxylase (P4507B12r), EC 1.14.13.17
   Proton + Nicotinamide Adenine Dinucleotide Phosphate - Reduced + Oxygen + 27-Hydroxycholesterol -> Water + Nicotinamide Adenine Dinucleotide Phosphate + 7Alpha,27-Dihydroxycholesterol  (endoplasmic_reticulum)
   Genes: CYP7B1
   Note: NJ - substrates by similarity/analogy to hydroxylase reactions (literature notes NADH can often be used in place of NADPH)

112. Cholesterol 25-Hydroxylase (HMR_1786), EC 1.14.99.38
   Cholesterol + Proton + Nicotinamide Adenine Dinucleotide Phosphate - Reduced + Oxygen -> Water + Nicotinamide Adenine Dinucleotide Phosphate + 27-Hydroxycholesterol  (cytoplasm)
   Genes: CH25H

113. RE1803 (RE1803C), EC 1.14.13.17
   Proton + Nicotinamide Adenine Dinucleotide Phosphate - Reduced + Oxygen + 27-Hydroxycholesterol -> Water + Nicotinamide Adenine Dinucleotide Phosphate + 7Alpha,27-Dihydroxycholesterol  (cytoplasm)

114. Lithocholic acid 1beta-hydroxylase (HMR_1838), EC 1.14.13.97
   Lithocholate + 2 Proton + Nicotinamide Adenine Dinucleotide Phosphate - Reduced + Oxygen -> Hyodesoxycholic Acid + Water + Nicotinamide Adenine Dinucleotide Phosphate  (cytoplasm)
   Genes: CYP3A4
   Note: CYP3A4 transforms lithocholic acid into hyodeoxycholic acid, 1?-hydroxy-LCA, 3-dehydro-LCA, and 6?-hydroxy-3-oxo-5?-cholanoic acid. CYP3A4 is also expressed in the small and large intestine. AH

115. UDP-Glucuronosyltransferase (UGT) cytosolic (hyodeoxycholic acid) (HDCA24GSc), EC 2.4.1.17
   Hyodesoxycholic Acid + Uridine-5'-Diphosphate-Glucuronate -> Proton + Hyodeoxycholic acid-24glucuronide, HDCA-24G + Uridine Diphosphate  (cytoplasm)
   Genes: (UGT1A3) or UGT2A1 or (UGT2A3)
   Note: UDP-glucuronosyltransferase UGT1A3 converts hyodeoxycholic acid (HDCA) to HDCA-24glucuronide (HDCA-24G). UGT2A1 in the sIEC and UGT2A3  in the colonocyte also carry out this reaction. AH

116. UDP-Glucuronosyltransferase (UGT) cytosolic (hyodeoxycholic acid) (HDCA6GSc), EC 2.4.1.17
   Hyodesoxycholic Acid + Uridine-5'-Diphosphate-Glucuronate -> Proton + Hyodeoxycholic acid-6glucuronide, HDCA-6G + Uridine Diphosphate  (cytoplasm)
   Genes: (UGT2B4) or UGT2B7 or UGT2A1 or (UGT2A3)
   Note: UGT2B4 and UGT2B7 perform glucuronide conjugation of hyodeoxycholic acid. UGT2B4 glucuronidates hyodeoxycholic acid at the 6a-hydroxyl position. UGT2B7 is also expressed in the sIEC. UGT2A1 in the sIEC and UGT2A3  in the colonocyte also carry out this reaction. AH

117. UDP-Glucuronosyltransferase (UGT) cytosolic (lithocholic acid) (LCA24GSc), EC 2.4.1.17
   Lithocholate + Uridine-5'-Diphosphate-Glucuronate -> Lithocholic acid-24glucuronide, CDCA-24G + Uridine Diphosphate  (cytoplasm)
   Genes: (UGT1A3) or UGT2B7 or UGT2A1 or (UGT2A3)
   Note: Human UGT1A3 is the major enzyme for the hepatic production of LCA-24G. UGT2B7 is a minor enzyme and also expressed in the sIEC. UGT2A1 in the sIEC and UGT2A3  in the colonocyte also carry out this reaction. AH

118. UDP-Glucuronosyltransferase (UGT) ER (lithocholic acid) (LCA24GSr), EC 2.4.1.17
   Lithocholate + Uridine-5'-Diphosphate-Glucuronate -> Lithocholic acid-24glucuronide, CDCA-24G + Uridine Diphosphate  (endoplasmic_reticulum)
   Genes: (UGT1A3) or UGT2B7 or UGT2A1 or (UGT2A3)
   Note: Human UGT1A3 is the major enzyme for the hepatic production of LCA-24G. UGT2B7 is a minor enzyme and also expressed in the sIEC. UGT2A1 in the sIEC and UGT2A3  in the colonocyte also carry out this reaction. AH

119. UDP-Glucuronosyltransferase (UGT) cytosolic (lithocholic acid) (LCA3GSc), EC 2.4.1.17
   Lithocholate + Uridine-5'-Diphosphate-Glucuronate -> Lithocholic acid-3glucuronide, CDCA-3G + Uridine Diphosphate  (cytoplasm)
   Genes: (UGT2B7) or UGT2A1 or (UGT2A3)
   Note: Liver microsomes form LCA-3glucuronide (LCA-3G) by UGT2B7. UGT2B7 activity is also present in the sIEC.  UGT2A1 in the sIEC and UGT2A3  in the colonocyte also carry out this reaction. AH

120. UDP-Glucuronosyltransferase (UGT) ER (lithocholic acid) (LCA3GSr), EC 2.4.1.17
   Lithocholate + Uridine-5'-Diphosphate-Glucuronate -> Lithocholic acid-3glucuronide, CDCA-3G + Uridine Diphosphate  (endoplasmic_reticulum)
   Genes: (UGT2B7) or UGT2A1 or (UGT2A3)
   Note: Liver microsomes form LCA-3glucuronide (LCA-3G) by UGT2B7. UGT2B7 activity is also present in the sIEC.  UGT2A1 in the sIEC and UGT2A3  in the colonocyte also carry out this reaction. AH

121. Lithocholic acid sulfotransferase (LCASULT), EC 2.8.2.14
   Lithocholate + 3'-Phosphoadenylyl Sulfate -> Proton + Lithocholic acid 3-sulfate + Adenosine 3,5-Bismonophosphate  (cytoplasm)
   Genes: SULT2A1
   Note: Sulfotransferase-2A1 catalyzes the formation of bile acid sulfates (BA-sulfates) for conjugated and unconjugated bile acids. Bile acid sulfation occurs mainly in the liver but is also detected in the small intestine.

122. 5-beta-cholestane-3-alpha,7-alpha,12-alpha-triol 27-hydroxylase (P45027A11m), EC 1.14.13.15
   Proton + Nicotinamide Adenine Dinucleotide Phosphate - Reduced + Oxygen + 5Beta-Cholestane-3Alpha,7Alpha,12Alpha-Triol -> Water + Nicotinamide Adenine Dinucleotide Phosphate + 5Beta-Cholestane-3Alpha,7Alpha,12Alpha,26-Tetrol  (mitochondrion)
   Genes: CYP27A1
   Note: from uniprot NJ

123. 5-beta-cholestane-3-alpha,7-alpha,12-alpha-triol 27-hydroxylase (P45027A12m), EC 1.14.13.15
   Nicotinamide Adenine Dinucleotide Phosphate + 5Beta-Cholestane-3Alpha,7Alpha,12Alpha,26-Tetrol -> Proton + Nicotinamide Adenine Dinucleotide Phosphate - Reduced + 3Alpha,7Alpha,12Alpha-Trihydroxy-5Beta-Cholestan-26-Al  (mitochondrion)
   Genes: CYP27A1
   Note: from uniprot Russell - bile acid biosynthesis review paper in human recon citation db NJ

124. 5-beta-cholestane-3-alpha,7-alpha,12-alpha-triol 27-hydroxylase (P45027A13m), EC 1.14.13.15
   Nicotinamide Adenine Dinucleotide Phosphate - Reduced + Oxygen + 3Alpha,7Alpha,12Alpha-Trihydroxy-5Beta-Cholestan-26-Al -> Water + Nicotinamide Adenine Dinucleotide Phosphate + 3Alpha,7Alpha,12Alpha-Trihydroxy-5Beta-Cholestanoate  (mitochondrion)
   Genes: CYP27A1
   Note: from uniprot NJ

125. RE2626M
   3Alpha,7Alpha,12Alpha-Trihydroxy-5Beta-Cholestan-27-Al + Water + Nicotinamide Adenine Dinucleotide Phosphate <-> 2 Proton + Nicotinamide Adenine Dinucleotide Phosphate - Reduced + 3Alpha,7Alpha,12Alpha-Trihydroxy-5Beta-Cholestanoate  (mitochondrion)
   Genes: CYP27A1

126. Aldehyde Dehydrogenase (NAD+) (RE3346M), EC 1.2.1.3
   2 Proton + Nicotinamide Adenine Dinucleotide - Reduced + 3Alpha,7Alpha,12Alpha-Trihydroxy-5Beta-Cholestanoate -> 3Alpha,7Alpha,12Alpha-Trihydroxy-5Beta-Cholestan-27-Al + Water + Nicotinamide Adenine Dinucleotide  (mitochondrion)
   Genes: ALDH2 or ALDH1B1 or ALDH7A1

127. Cholestanetriol 26-Monooxygenase (HMR_1807), EC 1.14.13.15
   3Alpha,7Alpha,12Alpha-Trihydroxy-5Beta-Cholestan-27-Al + Water <-> 5Beta-Cholestane-3Alpha,7Alpha,12Alpha,27,27-Pentaol  (mitochondrion)
   Genes: CYP27A1

128. RE2625M, EC 1.14.13.67
   Nicotinamide Adenine Dinucleotide + 5Beta-Cholestane-3Alpha,7Alpha,12Alpha,26-Tetrol <-> 3Alpha,7Alpha,12Alpha-Trihydroxy-5Beta-Cholestan-27-Al + Proton + Nicotinamide Adenine Dinucleotide - Reduced  (mitochondrion)
   Genes: CYP27A1

129. RE3251 (RE3251M)
   Proton + Nicotinamide Adenine Dinucleotide Phosphate - Reduced + Oxygen + 5Beta-Cholestane-3Alpha,7Alpha,12Alpha,26-Tetrol -> 5Beta-Cholestane-3Alpha,7Alpha,12Alpha,27,27-Pentaol + Water + Nicotinamide Adenine Dinucleotide Phosphate  (mitochondrion)
   Genes: CYP27A1

130. 5-beta-cytochrome P450, family 27, subfamily A, polypeptide 1 (P45027A14m), EC 1.14.13.15
   Proton + Nicotinamide Adenine Dinucleotide Phosphate - Reduced + Oxygen + 5Beta-Cholestane-3Alpha,7Alpha-Diol -> Water + Nicotinamide Adenine Dinucleotide Phosphate + 5Beta-Cholestane-3Alpha,7Alpha,26-Triol  (mitochondrion)
   Genes: CYP27A1
   Note: from uniprot NJ

131. Cholestanetriol 26-Monooxygenase (HMR_1685), EC 1.14.13.15
   Nicotinamide Adenine Dinucleotide Phosphate + 5Beta-Cholestane-3Alpha,7Alpha,26-Triol -> Proton + Nicotinamide Adenine Dinucleotide Phosphate - Reduced + 3Alpha,7Alpha-Dihydroxy-5Beta-Cholestan-26-Al  (mitochondrion)
   Genes: CYP27A1

132. Cytochrome P450 27 (P45027A16m), EC 1.14.13.15
   Nicotinamide Adenine Dinucleotide Phosphate - Reduced + Oxygen + 3Alpha,7Alpha-Dihydroxy-5Beta-Cholestan-26-Al -> 3Alpha,7Alpha-Dihydroxy-5Beta-Cholestanate + Water + Nicotinamide Adenine Dinucleotide Phosphate  (mitochondrion)
   Genes: CYP27A1
   Note: from uniprot NJ

133. RE1807 (RE1807M), EC 1.14.13.67
   Water + Nicotinamide Adenine Dinucleotide Phosphate + 3Alpha,7Alpha-Dihydroxy-5Beta-Cholestan-26-Al <-> 3Alpha,7Alpha-Dihydroxy-5Beta-Cholestanate + 2 Proton + Nicotinamide Adenine Dinucleotide Phosphate - Reduced  (mitochondrion)
   Genes: CYP27A1

134. RE1804M, EC 1.5.3.11
   Nicotinamide Adenine Dinucleotide + 5Beta-Cholestane-3Alpha,7Alpha,26-Triol <-> Proton + Nicotinamide Adenine Dinucleotide - Reduced + 3Alpha,7Alpha-Dihydroxy-5Beta-Cholestan-26-Al  (mitochondrion)
   Genes: CYP27A1

135. 5-beta-cytochrome P450, family 27, subfamily A, polypeptide 1 (P45027A15m), EC 1.14.13.15
   Proton + Nicotinamide Adenine Dinucleotide Phosphate - Reduced + Oxygen + 5Beta-Cholestane-3Alpha,7Alpha,26-Triol -> 2 Water + Nicotinamide Adenine Dinucleotide Phosphate + 3Alpha,7Alpha-Dihydroxy-5Beta-Cholestan-26-Al  (mitochondrion)
   Genes: CYP27A1
   Note: from uniprot NJ

136. Cytochrome P450 27 (P45027A1m), EC 1.14.99.9
   Cholesterol + Proton + Nicotinamide Adenine Dinucleotide Phosphate - Reduced + Oxygen -> Water + Nicotinamide Adenine Dinucleotide Phosphate + 27-Hydroxycholesterol  (mitochondrion)
   Genes: CYP27A1

137. RE2814 (RE2814M), EC 3.5.1.14
   Nicotinamide Adenine Dinucleotide + 27-Hydroxycholesterol <-> Proton + Nicotinamide Adenine Dinucleotide - Reduced + 7Alpha-Hydroxycholest-4-En-3-One  (mitochondrion)

138. Steroid Delta-Isomerase (RE1796M), EC 5.3.3.1
   20-Hydroxycholesterol + Nicotinamide Adenine Dinucleotide <-> Proton + Nicotinamide Adenine Dinucleotide - Reduced + 7Alpha-Hydroxycholest-4-En-3-One  (mitochondrion)
   Genes: HSD3B1 or HSD3B2

139. 3Alpha-Hydroxysteroid 3-Dehydrogenase (Si-Specific) (RE1810M), EC 1.1.1.50
   2 Nicotinamide Adenine Dinucleotide Phosphate + 5Beta-Cholestane-3Alpha,7Alpha-Diol <-> 2 Proton + 2 Nicotinamide Adenine Dinucleotide Phosphate - Reduced + 7Alpha-Hydroxycholest-4-En-3-One  (mitochondrion)

140. Cytochrome P450, family 46, subfamily A, polypeptide 1 (P45046A1r), EC 1.14.13.98
   Cholesterol + Proton + Nicotinamide Adenine Dinucleotide Phosphate - Reduced + Oxygen -> Water + Nicotinamide Adenine Dinucleotide Phosphate + (24S)-24-Hydroxycholesterol  (endoplasmic_reticulum)
   Genes: CYP46A1

141. Oxysterol 7-alpha-hydroxylase (P45039A1r), EC 1.14.13.15
   Proton + Nicotinamide Adenine Dinucleotide Phosphate - Reduced + Oxygen + (24S)-24-Hydroxycholesterol -> Water + Nicotinamide Adenine Dinucleotide Phosphate + (24S)-7Alpha,24-Dihydroxycholesterol  (endoplasmic_reticulum)
   Genes: CYP39A1
   Note: NJ - by analogy/similarity to xol hydrolase reactions (NADPH w/ O2 - NADH also noted to be cofactor if needed)

142. Cytochrome P450, family 7, subfamily A, polypeptide 1 (P4507A1r), EC 1.14.13.17
   Cholesterol + Proton + Nicotinamide Adenine Dinucleotide Phosphate - Reduced + Oxygen -> Water + Nicotinamide Adenine Dinucleotide Phosphate + 20-Hydroxycholesterol  (endoplasmic_reticulum)
   Genes: CYP7A1

143. Hydroxy-delta-5-steroid dehydrogenase, 3 beta- and steroid delta-isomerase 7 (HSD3B7P), EC 1.1.1.181
   Nicotinamide Adenine Dinucleotide Phosphate + 20-Hydroxycholesterol -> Proton + Nicotinamide Adenine Dinucleotide Phosphate - Reduced + 7Alpha-Hydroxycholest-4-En-3-One  (endoplasmic_reticulum)
   Genes: HSD3B7

144. r0301, EC 6.3.4.1
   Adenosine Triphosphate + Ammonium + Xanthylic Acid -> Adenosine Monophosphate + Guanosine-5'-Monophosphate + 2 Proton + Diphosphate  (cytoplasm)
   Genes: GMPS

145. Cholate:CoA ligase (AMP-forming) Bile acid biosynthesis EC:6.2.1.7 (r0573)
   Adenosine Triphosphate + Cholate + Coenzyme A -> Adenosine Monophosphate + Choloyl Coenzyme A + Diphosphate  (endoplasmic_reticulum)
   Genes: SLC27A5

146. Choloyl-CoA:glycine N-choloyltransferase Bile acid biosynthesis / Taurine and hypotaurine metabolism EC:2.3.1.65 (r0629)
   Choloyl Coenzyme A + Glycine <-> Coenzyme A + Glycocholate  (cytoplasm)
   Genes: BAAT

147. Glycocholic acid sulfotransferase (GCASULT), EC 2.8.2.14
   Glycocholate + 3'-Phosphoadenylyl Sulfate -> Glycocholic acid 3-sulfate + Proton + Adenosine 3,5-Bismonophosphate  (cytoplasm)
   Genes: SULT2A1
   Note: Sulfotransferase-2A1 catalyzes the formation of bile acid sulfates (BA-sulfates) for conjugated and unconjugated bile acids. Bile acid sulfation occurs mainly in the liver but is also detected in the small intestine.

148. Choloyl-CoA:glycine N-choloyltransferase Bile acid biosynthesis / Taurine and hypotaurine metabolism EC:2.3.1.65 (r0630)
   Choloyl Coenzyme A + Taurine <-> Coenzyme A + Taurocholic acid  (cytoplasm)
   Genes: BAAT

149. Taurocholic acid sulfotransferase (TCASULT), EC 2.8.2.14
   3'-Phosphoadenylyl Sulfate + Taurocholic acid -> Proton + Adenosine 3,5-Bismonophosphate + Taurocholic acid 3-sulfate  (cytoplasm)
   Genes: SULT2A1
   Note: Sulfotransferase-2A1 catalyzes the formation of bile acid sulfates (BA-sulfates) for conjugated and unconjugated bile acids. Bile acid sulfation occurs mainly in the liver but is also detected in the small intestine.

150. Chenodeoxycholate:CoA ligase (AMP-forming) Bile acid biosynthesis EC:6.2.1.7 (r0650)
   Chenodeoxycholate + Adenosine Triphosphate + Coenzyme A -> Adenosine Monophosphate + Chenodeoxycholoyl Coenzyme A + Diphosphate  (endoplasmic_reticulum)
   Genes: SLC27A5 or SLC27A2

151. Palmitoyl Coenzyme A Hydrolase (RE1834C), EC 3.1.2.2
   Choloyl Coenzyme A + Water -> Cholate + Coenzyme A + Proton  (cytoplasm)
   Genes: ACOT6 or ACOT1 or BAAT or ACOT8
   Note: IT - fixed proton

152. 3-dehydrocholic acid formation (3DHCAS), EC 1.14.13.97
   Cholate + Proton + Nicotinamide Adenine Dinucleotide Phosphate - Reduced + Oxygen -> 3-Dehydrocholic acid; 3oxo-7alpha,12alpha-Dihydroxy-5beta-cholan-24-oic acid + 2 Water + Nicotinamide Adenine Dinucleotide Phosphate  (cytoplasm)
   Genes: CYP3A4
   Note: CYP3A4 converts LCA, DCA, CDCA, and CA into 3-dehydro bile acids.CYP3A4 is also expressed in the small and large intestine. AH

153. UDP-Glucuronosyltransferase (UGT) cytosolic (cholic acid) (CA24GSc), EC 2.4.1.17
   Cholate + Uridine-5'-Diphosphate-Glucuronate -> Cholic acid-24glucuronide, CA-24G + Uridine Diphosphate  (cytoplasm)
   Genes: UGT2A1
   Note: UDP-glucuronosyltransferase UGT2A1 converts cholic acid (CA) to CA-24glucuronide (CA-24G). UGT2A1 is expressed in the sIEC. AH

154. Cholic acid sulfotransferase (CASULT), EC 2.8.2.14
   Cholate + 3'-Phosphoadenylyl Sulfate -> Cholic acid 3-sulfate + Proton + Adenosine 3,5-Bismonophosphate  (cytoplasm)
   Genes: SULT2A1
   Note: Sulfotransferase-2A1 catalyzes the formation of bile acid sulfates (BA-sulfates) for conjugated and unconjugated bile acids. Bile acid sulfation occurs mainly in the liver but is also detected in the small intestine.

155. RE2112 (RE2112C)
   Cholate + Water + Nicotinamide Adenine Dinucleotide Phosphate -> Deoxycholate + Proton + Nicotinamide Adenine Dinucleotide Phosphate - Reduced + Oxygen  (cytoplasm)

156. 3-dehydro-deoxycholic acid formation (3DHDCAS), EC 1.14.13.97
   Deoxycholate + Proton + Nicotinamide Adenine Dinucleotide Phosphate - Reduced + Oxygen -> 3-dehydro-Deoxycholate + 2 Water + Nicotinamide Adenine Dinucleotide Phosphate  (cytoplasm)
   Genes: CYP3A4
   Note: CYP3A4 converts LCA, DCA, CDCA, and CA into 3-dehydro bile acids.CYP3A4 is also expressed in the small and large intestine. AH

157. UDP-Glucuronosyltransferase (UGT) cytosolic (deoxycholic acid) (DCA24GSc), EC 2.4.1.17
   Deoxycholate + Uridine-5'-Diphosphate-Glucuronate -> Deoxycholic acid-24glucuronide, CDA-24G + Uridine Diphosphate  (cytoplasm)
   Genes: (UGT2B7) or (UGT2A1)
   Note: UGT2B7 (weakly) in the liver and sIEC and UGT2A1 in the sIEC form DCA-24glucuronide (DCA-24G) . AH

158. UDP-Glucuronosyltransferase (UGT) cytosolic (deoxycholic acid) (DCA3GSc), EC 2.4.1.17
   Deoxycholate + Uridine-5'-Diphosphate-Glucuronate -> Deoxycholic acid-3glucuronide, CDA-3G + Uridine Diphosphate  (cytoplasm)
   Genes: (UGT2B7) or (UGT2A1)
   Note: UGT2B7 (weakly) in the liver and sIEC and UGT2A1 in the sIEC form DCA-3glucuronide (DCA-3G) . AH

159. Deoxycholic acid sulfotransferase (DCASULT), EC 2.8.2.14
   Deoxycholate + 3'-Phosphoadenylyl Sulfate -> Deoxycholic acid 3-sulfate + Proton + Adenosine 3,5-Bismonophosphate  (cytoplasm)
   Genes: SULT2A1
   Note: Sulfotransferase-2A1 catalyzes the formation of bile acid sulfates (BA-sulfates) for conjugated and unconjugated bile acids. Bile acid sulfation occurs mainly in the liver but is also detected in the small intestine.

160. Glycodeoxycholate Amidohydrolase (HMR_1834), EC 3.5.1.24
   Deoxycholate + Glycine + Proton <-> Glycodeoxycholic Acid + Water  (cytoplasm)

161. Glycodeoxycholic acid sulfotransferase (GDCASULT), EC 2.8.2.14
   Glycodeoxycholic Acid + 3'-Phosphoadenylyl Sulfate -> Glycodeoxycholic acid 3-sulfate + Proton + Adenosine 3,5-Bismonophosphate  (cytoplasm)
   Genes: SULT2A1
   Note: Sulfotransferase-2A1 catalyzes the formation of bile acid sulfates (BA-sulfates) for conjugated and unconjugated bile acids. Bile acid sulfation occurs mainly in the liver but is also detected in the small intestine.

162. Cholate- Coenzyme A Ligase (RE2635C), EC 6.2.1.7
   Adenosine Triphosphate + Coenzyme A + Deoxycholate -> Deoxycholoyl Coenzyme A + Adenosine Monophosphate + Diphosphate  (cytoplasm)

163. Bile Acid-CoA:Amino Acid N-Acyltransferase (RE1846C), EC 2.3.1.65
   Deoxycholoyl Coenzyme A + Taurine <-> Coenzyme A + Proton + Taurodeoxycholic Acid  (cytoplasm)
   Genes: BAAT

164. Taurodeoxycholic acid sulfotransferase (TDCASULT), EC 2.8.2.14
   3'-Phosphoadenylyl Sulfate + Taurodeoxycholic Acid -> Proton + Adenosine 3,5-Bismonophosphate + Taurodeoxycholic acid 3-sulfate  (cytoplasm)
   Genes: SULT2A1
   Note: Sulfotransferase-2A1 catalyzes the formation of bile acid sulfates (BA-sulfates) for conjugated and unconjugated bile acids. Bile acid sulfation occurs mainly in the liver but is also detected in the small intestine.

165. RE2112R, EC 3.3.2.9
   Cholate + Water + Nicotinamide Adenine Dinucleotide Phosphate -> Deoxycholate + Proton + Nicotinamide Adenine Dinucleotide Phosphate - Reduced + Oxygen  (endoplasmic_reticulum)
   Genes: CYP7A1

166. UDP-Glucuronosyltransferase (UGT) ER (deoxycholic acid) (DCA24GSr), EC 2.4.1.17
   Deoxycholate + Uridine-5'-Diphosphate-Glucuronate -> Deoxycholic acid-24glucuronide, CDA-24G + Uridine Diphosphate  (endoplasmic_reticulum)
   Genes: (UGT2B7) or (UGT2A1)
   Note: UGT2B7 (weakly) in the liver and sIEC and UGT2A1 in the sIEC form DCA-24glucuronide (DCA-24G) . AH

167. UDP-Glucuronosyltransferase (UGT) ER (deoxycholic acid) (DCA3GSr), EC 2.4.1.17
   Deoxycholate + Uridine-5'-Diphosphate-Glucuronate -> Deoxycholic acid-3glucuronide, CDA-3G + Uridine Diphosphate  (endoplasmic_reticulum)
   Genes: (UGT2B7) or (UGT2A1)
   Note: UGT2B7 (weakly) in the liver and sIEC and UGT2A1 in the sIEC form DCA-3glucuronide (DCA-3G) . AH

168. Cholate- Coenzyme A Ligase (RE2635R), EC 6.2.1.7
   Adenosine Triphosphate + Coenzyme A + Deoxycholate -> Deoxycholoyl Coenzyme A + Adenosine Monophosphate + Diphosphate  (endoplasmic_reticulum)
   Genes: SLC27A5
   Note: IT - fixed proton

169. RE2636 (RE2636C), EC 1.11.1.7
   Lithocholate + Proton + Nicotinamide Adenine Dinucleotide Phosphate - Reduced + Oxygen -> Deoxycholate + Water + Nicotinamide Adenine Dinucleotide Phosphate  (cytoplasm)

170. RE2636 (RE2636R), EC 1.11.1.7
   Lithocholate + Proton + Nicotinamide Adenine Dinucleotide Phosphate - Reduced + Oxygen -> Deoxycholate + Water + Nicotinamide Adenine Dinucleotide Phosphate  (endoplasmic_reticulum)
   Genes: CYP8B1

171. Bile Acid-CoA:Amino Acid N-Acyltransferase (RE2637C), EC 2.3.1.65
   Lithocholate + Adenosine Triphosphate + Taurine -> Taurolithocholate + Adenosine Monophosphate + Proton + Diphosphate  (cytoplasm)
   Genes: BAAT

172. Taurolithocholic Acid 3-Sulfate (HC02198c)
   Taurolithocholate + 3'-Phosphoadenylyl Sulfate -> Sulfotaurolithocholate + Proton + Adenosine 3,5-Bismonophosphate  (cytoplasm)
   Genes: SULT2A1

173. Bile Acid-CoA:Amino Acid N-Acyltransferase (RE2637X), EC 2.3.1.65
   Lithocholate + Adenosine Triphosphate + Taurine -> Taurolithocholate + Adenosine Monophosphate + Proton + Diphosphate  (peroxisome)
   Genes: BAAT

174. Bile Acid-CoA:Amino Acid N-Acyltransferase (RE2638C), EC 2.3.1.65
   Lithocholate + Adenosine Triphosphate + Glycine -> Glycolithocholate + Adenosine Monophosphate + Proton + Diphosphate  (cytoplasm)
   Genes: BAAT

175. Formation of Sulfoglycolithocholate (HC02197c)
   Glycolithocholate + 3'-Phosphoadenylyl Sulfate -> Sulfoglycolithocholate + Proton + Adenosine 3,5-Bismonophosphate  (cytoplasm)
   Genes: SULT2A1

176. Steryl-Sulfatase (HMR_1847), EC 3.1.6.2
   Sulfoglycolithocholate + Water -> Glycolithocholate + Proton + Sulfate  (cytoplasm)
   Genes: STS

177. Very-long-chain-fatty-acid-CoA ligase (VLCS2p), EC 6.2.1.7
   Adenosine Triphosphate + Coenzyme A + 3Alpha,7Alpha-Dihydroxy-5Beta-Cholestanate -> Adenosine Monophosphate + 3Alpha,7Alpha-Dihydroxy-5Beta-Cholestanoyl Coenzyme A + Diphosphate  (peroxisome)
   Genes: SLC27A2 or SLC27A5
   Note: from uniprot  and lit - see human recon lit refs divalent cation requirement - unclear which one, reaction inhibited in the presence of EDTA (may just be MgATP or MgATP) - see Kelley and Vessey Biochimica et Biophysica Acta (1994) 1209: 51-55 temporarily will have H+ balance reaction NJ

178. Very-long-chain-fatty-acid-CoA ligase (VLCS2r), EC 6.2.1.7
   Adenosine Triphosphate + Coenzyme A + 3Alpha,7Alpha-Dihydroxy-5Beta-Cholestanate -> Adenosine Monophosphate + 3Alpha,7Alpha-Dihydroxy-5Beta-Cholestanoyl Coenzyme A + Diphosphate  (endoplasmic_reticulum)
   Genes: SLC27A2 or SLC27A5
   Note: from uniprot  and lit - see human recon lit refs divalent cation requirement - unclear which one, reaction inhibited in the presence of EDTA (may just be MgATP or MgATP) - see Kelley and Vessey Biochimica et Biophysica Acta (1994) 1209: 51-55 temporarily will have H+ balance reaction NJ

179. Very-long-chain-fatty-acid-CoA ligase (VLCSp), EC 6.2.1.7
   Adenosine Triphosphate + Coenzyme A + 3Alpha,7Alpha,12Alpha-Trihydroxy-5Beta-Cholestanoate -> Adenosine Monophosphate + (25R)-3Alpha,7Alpha,12Alpha-Trihydroxy-5Beta-Cholestan-26-Oyl Coenzyme A + Diphosphate  (peroxisome)
   Genes: SLC27A2
   Note: from uniprot  and lit - see human recon lit refs divalent cation requirement - unclear which one, reaction inhibited in the presence of EDTA (may just be MgATP or MgATP) - see Kelley and Vessey Biochimica et Biophysica Acta (1994) 1209: 51-55 temporarily will have H+ balance reaction NJ

180. Alpha-methylacyl-CoA racemase (AMACRp), EC 5.1.99.4
   (25R)-3Alpha,7Alpha,12Alpha-Trihydroxy-5Beta-Cholestan-26-Oyl Coenzyme A -> (25S)-3Alpha,7Alpha,12Alpha-Trihydroxy-5Beta-Cholestan-26-Oyl Coenzyme A  (peroxisome)
   Genes: AMACR
   Note: see Russell bile acid biosynthesis review uniprot NJ

181. Acyl-Coenzyme A oxidase 2, branched chain (ACOX2x), EC 1.3.3.6
   (25S)-3Alpha,7Alpha,12Alpha-Trihydroxy-5Beta-Cholestan-26-Oyl Coenzyme A + Flavin Adenine Dinucleotide Reduced + Oxygen -> 3Alpha,7Alpha,12Alpha-Trihydroxy-5Beta-Cholest-24-Enoyl Coenzyme A + Flavin Adenine Dinucleotide Oxidized + 2 Water  (peroxisome)
   Genes: ACOX2
   Note: noted in uniprot to have FAD as cofactor - further reaction specific lit evidence not found to support or contradict, see Baumgart et al PNAS (1996) 93: 13748-13753 NJ

182. Hydroxysteroid (17-beta) dehydrogenase 4 (HSD17B4x), EC 3.10.1.1
   3Alpha,7Alpha,12Alpha-Trihydroxy-5Beta-Cholest-24-Enoyl Coenzyme A + Proton + Nicotinamide Adenine Dinucleotide Phosphate - Reduced + Oxygen -> 3A,7A,12A-Trihydroxy-5B-24-Oxocholestanoyl Coenzyme A + Water + Nicotinamide Adenine Dinucleotide Phosphate  (peroxisome)
   Genes: HSD17B4
   Note: see Russell bile acid synthesis review paper in human recon citation db adamanski et al Steroids (1997) 62:159 notes cofactor NADP/NADPH use

183. (24R,25R)-3alpha,7alpha,12alpha,24-tetrahydroxy-5beta-cholestanoyl- CoA hydro-lyase Bile acid biosynthesis EC:4.2.1.107 (r0744)
   3Alpha,7Alpha,12Alpha-Trihydroxy-5Beta-Cholest-24-Enoyl Coenzyme A + Water -> (24R,25R)-3Alpha,7Alpha,12Alpha,24-Tetrahydroxy-5Beta-Cholestan-26-Oyl Coenzyme A  (peroxisome)
   Genes: HSD17B4

184. Acyl-Coenzyme A dehydrogenase family, member 9 Bile acid biosynthesis EC:1.3.3.6 (r0706)
   (25R)-3Alpha,7Alpha,12Alpha-Trihydroxy-5Beta-Cholestan-26-Oyl Coenzyme A + Oxygen -> 3Alpha,7Alpha,12Alpha-Trihydroxy-5Beta-Cholest-24-Enoyl Coenzyme A + Hydrogen Peroxide  (peroxisome)
   Genes: ACAD9

185. Very-long-chain-fatty-acid-CoA ligase (VLCSr), EC 6.2.1.7
   Adenosine Triphosphate + Coenzyme A + 3Alpha,7Alpha,12Alpha-Trihydroxy-5Beta-Cholestanoate -> Adenosine Monophosphate + (25R)-3Alpha,7Alpha,12Alpha-Trihydroxy-5Beta-Cholestan-26-Oyl Coenzyme A + Diphosphate  (endoplasmic_reticulum)
   Genes: SLC27A2
   Note: from uniprot  and lit - see human recon lit refs divalent cation requirement - unclear which one, reaction inhibited in the presence of EDTA (may just be MgATP or MgATP) - see Kelley and Vessey Biochimica et Biophysica Acta (1994) 1209: 51-55 temporarily will have H+ balance reaction NJ